# Phospholipid scramblase 2 (gene PLSCR2, UniProt Q9NRY7, HMDBP07294, locus 3q24); also called Ca(2+)-dependent phospholipid scramblase 2, PL scramblase 2 (part 12 of 12)

Organism: Homo sapiens

## Associated metabolites
PC(PGE1/14:1(9Z)); PC(PGE1/15:0); PC(PGE1/16:0); PC(PGE1/16:1(9Z)); PC(PGE1/17:0); PC(PGE1/18:0); PC(PGE1/18:1(11Z)); PC(PGE1/18:1(9Z)); PC(PGE1/18:2(9Z,12Z)); PC(PGE1/18:3(6Z,9Z,12Z)); PC(PGE1/18:3(9Z,12Z,15Z)); PC(PGE1/18:4(6Z,9Z,12Z,15Z)); PC(PGE1/20:0); PC(PGE1/20:1(11Z)); PC(PGE1/20:2(11Z,14Z)); PC(PGE1/20:3(5Z,8Z,11Z)); PC(PGE1/20:3(8Z,11Z,14Z)); PC(PGE1/20:4(5Z,8Z,11Z,14Z)); PC(PGE1/20:4(8Z,11Z,14Z,17Z)); PC(PGE1/20:5(5Z,8Z,11Z,14Z,17Z)); PC(PGE1/22:0); PC(PGE1/22:1(13Z)); PC(PGE1/22:2(13Z,16Z)); PC(PGE1/22:3(10Z,13Z,16Z)); PC(PGE1/22:4(7Z,10Z,13Z,16Z)); PC(PGE1/22:5(4Z,7Z,10Z,13Z,16Z)); PC(PGE1/22:5(7Z,10Z,13Z,16Z,19Z)); PC(PGE1/22:6(4Z,7Z,10Z,13Z,16Z,19Z)); PC(PGE1/24:0); PC(PGE1/24:1(15Z)); PC(PGE1/2:0); PC(PGE1/DiMe(11,3)); PC(PGE1/DiMe(11,5)); PC(PGE1/DiMe(13,5)); PC(PGE1/DiMe(9,3)); PC(PGE1/DiMe(9,5)); PC(PGE1/P-16:0); PC(PGE1/P-18:0); PC(PGE1/P-18:1(11Z)); PC(PGE1/P-18:1(9Z)); PC(PGE2/14:0); PC(PGE2/14:1(9Z)); PC(PGE2/15:0); PC(PGE2/16:0); PC(PGE2/16:1(9Z)); PC(PGE2/17:0); PC(PGE2/18:0); PC(PGE2/18:1(11Z)); PC(PGE2/18:1(9Z)); PC(PGE2/18:2(9Z,12Z)); PC(PGE2/18:3(6Z,9Z,12Z)); PC(PGE2/18:3(9Z,12Z,15Z)); PC(PGE2/18:4(6Z,9Z,12Z,15Z)); PC(PGE2/20:0); PC(PGE2/20:1(11Z)); PC(PGE2/20:2(11Z,14Z)); PC(PGE2/20:3(5Z,8Z,11Z)); PC(PGE2/20:3(8Z,11Z,14Z)); PC(PGE2/20:4(5Z,8Z,11Z,14Z)); PC(PGE2/20:4(8Z,11Z,14Z,17Z)); PC(PGE2/20:5(5Z,8Z,11Z,14Z,17Z)); PC(PGE2/22:0); PC(PGE2/22:1(13Z)); PC(PGE2/22:2(13Z,16Z)); PC(PGE2/22:3(10Z,13Z,16Z)); PC(PGE2/22:4(7Z,10Z,13Z,16Z)); PC(PGE2/22:5(4Z,7Z,10Z,13Z,16Z)); PC(PGE2/22:5(7Z,10Z,13Z,16Z,19Z)); PC(PGE2/22:6(4Z,7Z,10Z,13Z,16Z,19Z)); PC(PGE2/24:0); PC(PGE2/24:1(15Z)); PC(PGE2/2:0); PC(PGE2/DiMe(11,3)); PC(PGE2/DiMe(11,5)); PC(PGE2/DiMe(13,5)); PC(PGE2/DiMe(9,3)); PC(PGE2/DiMe(9,5)); PC(PGE2/P-16:0); PC(PGE2/P-18:0); PC(PGE2/P-18:1(11Z)); PC(PGE2/P-18:1(9Z)); PC(PGF1alpha/14:0); PC(PGF1alpha/14:1(9Z)); PC(PGF1alpha/15:0); PC(PGF1alpha/16:0); PC(PGF1alpha/16:1(9Z)); PC(PGF1alpha/17:0); PC(PGF1alpha/18:0); PC(PGF1alpha/18:1(11Z)); PC(PGF1alpha/18:1(9Z)); PC(PGF1alpha/18:2(9Z,12Z)); PC(PGF1alpha/18:3(6Z,9Z,12Z)); PC(PGF1alpha/18:3(9Z,12Z,15Z)); PC(PGF1alpha/18:4(6Z,9Z,12Z,15Z)); PC(PGF1alpha/20:0); PC(PGF1alpha/20:1(11Z)); PC(PGF1alpha/20:2(11Z,14Z)); PC(PGF1alpha/20:3(5Z,8Z,11Z)); PC(PGF1alpha/20:3(8Z,11Z,14Z)); PC(PGF1alpha/20:4(5Z,8Z,11Z,14Z)); PC(PGF1alpha/20:4(8Z,11Z,14Z,17Z)); PC(PGF1alpha/20:5(5Z,8Z,11Z,14Z,17Z)); PC(PGF1alpha/22:0); PC(PGF1alpha/22:1(13Z)); PC(PGF1alpha/22:2(13Z,16Z)); PC(PGF1alpha/22:3(10Z,13Z,16Z)); PC(PGF1alpha/22:4(7Z,10Z,13Z,16Z)); PC(PGF1alpha/22:5(4Z,7Z,10Z,13Z,16Z)); PC(PGF1alpha/22:5(7Z,10Z,13Z,16Z,19Z)); PC(PGF1alpha/22:6(4Z,7Z,10Z,13Z,16Z,19Z)); PC(PGF1alpha/24:0); PC(PGF1alpha/24:1(15Z)); PC(PGF1alpha/2:0); PC(PGF1alpha/DiMe(11,3)); PC(PGF1alpha/DiMe(11,5)); PC(PGF1alpha/DiMe(13,5)); PC(PGF1alpha/DiMe(9,3)); PC(PGF1alpha/DiMe(9,5)); PC(PGF1alpha/P-16:0); PC(PGF1alpha/P-18:0); PC(PGF1alpha/P-18:1(11Z)); PC(PGF1alpha/P-18:1(9Z)); PC(PGF2alpha/14:0); PC(PGF2alpha/14:1(9Z)); PC(PGF2alpha/15:0); PC(PGF2alpha/16:0); PC(PGF2alpha/16:1(9Z)); PC(PGF2alpha/17:0); PC(PGF2alpha/18:0); PC(PGF2alpha/18:1(11Z)); PC(PGF2alpha/18:1(9Z)); PC(PGF2alpha/18:2(9Z,12Z)); PC(PGF2alpha/18:3(6Z,9Z,12Z)); PC(PGF2alpha/18:3(9Z,12Z,15Z)); PC(PGF2alpha/18:4(6Z,9Z,12Z,15Z)); PC(PGF2alpha/20:0); PC(PGF2alpha/20:1(11Z)); PC(PGF2alpha/20:2(11Z,14Z)); PC(PGF2alpha/20:3(5Z,8Z,11Z)); PC(PGF2alpha/20:3(8Z,11Z,14Z)); PC(PGF2alpha/20:4(5Z,8Z,11Z,14Z)); PC(PGF2alpha/20:4(8Z,11Z,14Z,17Z)); PC(PGF2alpha/20:5(5Z,8Z,11Z,14Z,17Z)); PC(PGF2alpha/22:0); PC(PGF2alpha/22:1(13Z)); PC(PGF2alpha/22:2(13Z,16Z)); PC(PGF2alpha/22:3(10Z,13Z,16Z)); PC(PGF2alpha/22:4(7Z,10Z,13Z,16Z)); PC(PGF2alpha/22:5(4Z,7Z,10Z,13Z,16Z)); PC(PGF2alpha/22:5(7Z,10Z,13Z,16Z,19Z)); PC(PGF2alpha/22:6(4Z,7Z,10Z,13Z,16Z,19Z)); PC(PGF2alpha/24:0); PC(PGF2alpha/24:1(15Z)); PC(PGF2alpha/2:0); PC(PGF2alpha/DiMe(11,3)); PC(PGF2alpha/DiMe(11,5)); PC(PGF2alpha/DiMe(13,5)); PC(PGF2alpha/DiMe(9,3)); PC(PGF2alpha/DiMe(9,5)); PC(PGF2alpha/P-16:0); PC(PGF2alpha/P-18:0); PC(PGF2alpha/P-18:1(11Z)); PC(PGF2alpha/P-18:1(9Z)); PC(PGJ2/14:0); PC(PGJ2/14:1(9Z)); PC(PGJ2/15:0); PC(PGJ2/16:0); PC(PGJ2/16:1(9Z)); PC(PGJ2/17:0); PC(PGJ2/18:0); PC(PGJ2/18:1(11Z)); PC(PGJ2/18:1(9Z)); PC(PGJ2/18:2(9Z,12Z)); PC(PGJ2/18:3(6Z,9Z,12Z)); PC(PGJ2/18:3(9Z,12Z,15Z)); PC(PGJ2/18:4(6Z,9Z,12Z,15Z)); PC(PGJ2/20:0); PC(PGJ2/20:1(11Z)); PC(PGJ2/20:2(11Z,14Z)); PC(PGJ2/20:3(5Z,8Z,11Z)); PC(PGJ2/20:3(8Z,11Z,14Z)); PC(PGJ2/20:4(5Z,8Z,11Z,14Z)); PC(PGJ2/20:4(8Z,11Z,14Z,17Z)); PC(PGJ2/20:5(5Z,8Z,11Z,14Z,17Z)); PC(PGJ2/22:0); PC(PGJ2/22:1(13Z)); PC(PGJ2/22:2(13Z,16Z)); PC(PGJ2/22:3(10Z,13Z,16Z)); PC(PGJ2/22:4(7Z,10Z,13Z,16Z)); PC(PGJ2/22:5(4Z,7Z,10Z,13Z,16Z)); PC(PGJ2/22:5(7Z,10Z,13Z,16Z,19Z)); PC(PGJ2/22:6(4Z,7Z,10Z,13Z,16Z,19Z)); PC(PGJ2/24:0); PC(PGJ2/24:1(15Z)); PC(PGJ2/2:0); PC(PGJ2/DiMe(11,3)); PC(PGJ2/DiMe(11,5)); PC(PGJ2/DiMe(13,5)); PC(PGJ2/DiMe(9,3)); PC(PGJ2/DiMe(9,5)); PC(PGJ2/P-16:0); PC(PGJ2/P-18:0); PC(PGJ2/P-18:1(11Z)); PC(PGJ2/P-18:1(9Z)); PC(TXB2/14:0); PC(TXB2/14:1(9Z)); PC(TXB2/15:0); PC(TXB2/16:0); PC(TXB2/16:1(9Z)); PC(TXB2/17:0); PC(TXB2/18:0); PC(TXB2/18:1(11Z)); PC(TXB2/18:1(9Z)); PC(TXB2/18:2(9Z,12Z)); PC(TXB2/18:3(6Z,9Z,12Z)); PC(TXB2/18:3(9Z,12Z,15Z)); PC(TXB2/18:4(6Z,9Z,12Z,15Z)); PC(TXB2/20:0); PC(TXB2/20:1(11Z)); PC(TXB2/20:2(11Z,14Z)); PC(TXB2/20:3(5Z,8Z,11Z)); PC(TXB2/20:3(8Z,11Z,14Z)); PC(TXB2/20:4(5Z,8Z,11Z,14Z)); PC(TXB2/20:4(8Z,11Z,14Z,17Z)); PC(TXB2/20:5(5Z,8Z,11Z,14Z,17Z)); PC(TXB2/22:0); PC(TXB2/22:1(13Z)); PC(TXB2/22:2(13Z,16Z)); PC(TXB2/22:3(10Z,13Z,16Z)); PC(TXB2/22:4(7Z,10Z,13Z,16Z)); PC(TXB2/22:5(4Z,7Z,10Z,13Z,16Z)); PC(TXB2/22:5(7Z,10Z,13Z,16Z,19Z)); PC(TXB2/22:6(4Z,7Z,10Z,13Z,16Z,19Z)); PC(TXB2/24:0); PC(TXB2/24:1(15Z)); PC(TXB2/2:0); PC(TXB2/DiMe(11,3)); PC(TXB2/DiMe(11,5)); PC(TXB2/DiMe(13,5)); PC(TXB2/DiMe(9,3)); PC(TXB2/DiMe(9,5)); PC(TXB2/P-16:0); PC(TXB2/P-18:0); PC(TXB2/P-18:1(11Z)); PC(TXB2/P-18:1(9Z))

## References
PMID 15489334, PMID 10930526